Alanine and Aspartate Metabolism in Staphylococcus equorum KS1039
Subsystem of EMBL GEMs Staphylococcus equorum KS1039, a genome-scale metabolic model of Staphylococcus equorum KS1039. It holds 4 reactions and 5 genes.
The model file names no subsystems; reactions are grouped by the subsystem or pathway that their identifiers have in BiGG, VMH, KEGG or MetaCyc, so a group may be only a fragment of its pathway.

- L-Alanine ⇌ D-Alanine in the cytosol. Alanine racemase (EC 5.1.1.1), encoded by WP_002507107.1 or WP_002507641.1.
- L-Asparagine + H2O → L-Aspartate + Ammonium in the cytosol. L-asparaginase (EC 3.5.1.38), encoded by WP_002507561.1.
- L-Aspartate + ATP + L-Glutamine + H2O → AMP + L-Asparagine + L-Glutamate + H+ + Diphosphate in the cytosol. Asparagine synthase (glutamine-hydrolysing) (EC 6.3.5.4), encoded by purF [WP_021338640_1].
- 2-Oxoglutarate + L-Aspartate ⇌ L-Glutamate + Oxaloacetate in the cytosol. Aspartate transaminase (EC 2.6.1.1), encoded by WP_002507151.1.

Genes: WP_002507107.1, WP_002507641.1, WP_002507561.1, purF, WP_002507151.1